One subsystem of AGORA2 Streptococcus pneumoniae GA60132, a genome-scale metabolic model of Streptococcus pneumoniae GA60132, version 2.01: 3 reactions and 4 genes.

1. 2-Oxobutanoate formate lyase, EC 2.3.1.54
   2-Oxobutanoate + CoA => Formate + Propanoyl-CoA  (cytosol)
   Genes: CN39_RS05715 or CN39_RS04795

2. Phosphate acetyltransferase, EC 2.3.1.8
   phosphate + Propanoyl-CoA => CoA + Propanoyl phosphate  (cytosol)
   Genes: CN39_RS08950

3. Propionate kinase, EC 2.7.2.1
   ADP + Propanoyl phosphate <=> ATP + Propionate  (cytosol)
   Genes: CN39_RS13190

Genes: CN39_RS05715, CN39_RS04795, CN39_RS13190, CN39_RS08950

Subsystem: Propanoate metabolism